Glycolysis/gluconeogenesis in Klebsiella pneumoniae 1191100241
Subsystem of AGORA2 Klebsiella pneumoniae 1191100241, a genome-scale metabolic model of Klebsiella pneumoniae 1191100241, version 2.01. It holds 38 reactions and 103 genes.
Reactions are grouped by the subsystem they have in other AGORA2 strains.

1. 6-phospho-beta-glucosidase, EC 3.2.1.86
   H2O + Salicin 6-phosphate => 2-(Hydroxymethyl)phenol + D-Glucose 6-phosphate  (cytoplasm)
   Genes: WP_004177662.1 or ISC_RS0121550 or WP_002914970.1 or WP_002914881.1 or ISC_RS0126955 or WP_019725436.1 or ISC_RS0127010 or WP_002916322.1 or ISC_RS0115440 or WP_002895865.1 or WP_004143438.1 or WP_002913829.1 or WP_002901977.1 or ISC_RS0116345 or ISC_RS0121800

2. alpha-D-Glucose 6-phosphate ketol-isomerase, EC 5.3.1.9
   D-Glucose 6-phosphate <=> beta-D-glucose 6-phosphate  (cytoplasm)
   Genes: WP_002884631.1 or ISC_RS0122410

3. beta-D-Glucose 6-phosphate ketol-isomerase, EC 5.3.1.9
   beta-D-glucose 6-phosphate <=> D-Fructose 6-phosphate  (cytoplasm)
   Genes: WP_002884631.1 or ISC_RS0122410

4. Phosphofructokinase, EC 2.7.1.11
   ATP + D-Fructose 6-phosphate => ADP + D-Fructose 1,6-bisphosphate + H+  (cytoplasm)
   Genes: ISC_RS0123150 or ISC_RS0121145 or ISC_RS0100115

5. Fructose-Bisphosphate Aldolase, EC 4.1.2.13
   D-Fructose 1,6-bisphosphate <=> Dihydroxyacetone phosphate + Glyceraldehyde 3-phosphate  (cytoplasm)
   Genes: ISC_RS0118450 or ISC_RS0117635 or ISC_RS0118960

6. Triose-Phosphate Isomerase, EC 5.3.1.1
   Dihydroxyacetone phosphate <=> Glyceraldehyde 3-phosphate  (cytoplasm)
   Genes: ISC_RS0106540 or WP_002914818.1

7. Glyceraldehyde-3-Phosphate Dehydrogenase, EC 1.2.1.12, 1.2.1.59
   Glyceraldehyde 3-phosphate + NAD+ + phosphate <=> 3-Phospho-D-glyceroyl phosphate + H+ + NADH  (cytoplasm)
   Genes: ISC_RS0106980 or ISC_RS0110690 or ISC_RS0120665

8. Acylphosphatase, EC 3.6.1.7
   3-Phospho-D-glyceroyl phosphate + H2O => 3-Phospho-D-glycerate + H+ + phosphate  (cytoplasm)
   Genes: ISC_RS0124185

9. Phosphoglycerate Kinase, EC 2.7.2.3
   3-Phospho-D-glycerate + ATP <=> 3-Phospho-D-glyceroyl phosphate + ADP  (cytoplasm)
   Genes: ISC_RS0118455 or WP_002916508.1

10. Diphosphoglyceromutase, EC 5.4.2.4
   3-Phospho-D-glyceroyl phosphate <=> 2,3-bisphosphonato-D-glycerate(5-) + H+  (cytoplasm)
   Genes: ISC_RS0113115

11. D-Glyceraldehyde-3-phosphate:NADP+ oxidoreductase(phosphorylating), EC 1.2.1.13, 1.2.1.59
   Glyceraldehyde 3-phosphate + NADP+ + phosphate <=> 3-Phospho-D-glyceroyl phosphate + H+ + NADPH  (cytoplasm)
   Genes: ISC_RS0124230 or ISC_RS0128170 or ISC_RS0100430

12. Phosphoglycerate Mutase, EC 5.4.2.1, 5.4.2.11, 5.4.2.12
   D-Glycerate 2-phosphate <=> 3-Phospho-D-glycerate  (cytoplasm)
   Genes: ISC_RS0117490 or ISC_RS0116755 or WP_004152046.1 or ISC_RS0112725

13. Fructose-Bisphosphatase, EC 3.1.3.11
   D-Fructose 1,6-bisphosphate + H2O => D-Fructose 6-phosphate + phosphate  (cytoplasm)
   Genes: ISC_RS0112500 or ISC_RS0126830

14. Glucose-6-Phosphate Isomerase, EC 5.3.1.9
   D-Glucose 6-phosphate <=> D-Fructose 6-phosphate  (cytoplasm)
   Genes: WP_002884631.1 or ISC_RS0122410

15. Phosphoglucomutase, EC 5.4.2.2, 5.4.2.5, 5.4.2.8
   D-Glucose 1-phosphate <=> D-Glucose 6-phosphate  (cytoplasm)
   Genes: ISC_RS0119195

16. Salicin 6 phosphate glucohydrolase, EC 3.2.1.86
   H2O + Salicin 6-phosphate => 2-(Hydroxymethyl)phenol + beta-D-glucose 6-phosphate  (cytoplasm)
   Genes: ISC_RS0104910 or WP_002914881.1 or WP_002914970.1 or ISC_RS0121550 or WP_004177662.1 or WP_002916322.1 or WP_002895865.1 or ISC_RS0115440 or ISC_RS0127010 or WP_019725436.1 or ISC_RS0126955 or ISC_RS0121800 or ISC_RS0116345 or WP_002913829.1 or WP_002901977.1 or WP_004143438.1 or ISC_RS0126955 or WP_019725436.1 or ISC_RS0127010 or ISC_RS0115440 or WP_002916322.1 or WP_002895865.1 or WP_004177662.1 or ISC_RS0121550 or WP_002914970.1 or WP_002914881.1 or WP_004143438.1 or WP_002913829.1 or WP_002901977.1 or ISC_RS0116345 or ISC_RS0121800

17. Arbutin 6-phosphate glucohydrolase, EC 3.2.1.86
   Arbutin 6-phosphate + H2O => D-Glucose 6-phosphate + Hydroquinone  (cytoplasm)
   Genes: ISC_RS0121800 or WP_004143438.1 or WP_002913829.1 or WP_002901977.1 or ISC_RS0116345 or ISC_RS0127010 or WP_002916322.1 or ISC_RS0115440 or WP_002895865.1 or ISC_RS0126955 or WP_019725436.1 or WP_002914881.1 or WP_004177662.1 or ISC_RS0121550 or WP_002914970.1

18. Arbutin 6-phosphate glucohydrolase, EC 3.2.1.86
   Arbutin 6-phosphate + H2O => beta-D-glucose 6-phosphate + Hydroquinone  (cytoplasm)
   Genes: ISC_RS0104910 or ISC_RS0126955 or WP_019725436.1 or ISC_RS0127010 or ISC_RS0115440 or WP_002916322.1 or WP_002895865.1 or WP_004177662.1 or WP_002914970.1 or ISC_RS0121550 or WP_002914881.1 or WP_004143438.1 or WP_002913829.1 or WP_002901977.1 or ISC_RS0116345 or ISC_RS0121800 or ISC_RS0127010 or WP_002916322.1 or ISC_RS0115440 or WP_002895865.1 or ISC_RS0126955 or WP_019725436.1 or WP_002914881.1 or WP_004177662.1 or WP_002914970.1 or ISC_RS0121550 or ISC_RS0121800 or WP_002913829.1 or WP_004143438.1 or WP_002901977.1 or ISC_RS0116345

19. alcohol dehydrogenase (ethanol), EC 1.1.1.1, 1.1.1.71
   Ethanol + NAD+ <=> Acetaldehyde + H+ + NADH  (cytoplasm)
   Genes: ISC_RS0105570 or WP_019725315.1 or ISC_RS01000000133230 or WP_004151164.1 or WP_002904422.1 or WP_025987781.1 or ISC_RS0116625 or WP_019724894.1 or ISC_RS0125860 or ISC_RS0102595 or WP_002901714.1 or WP_004178400.1 or WP_002901258.1 or WP_002901714.1 or ISC_RS0102595 or WP_019724894.1 or ISC_RS0116625 or ISC_RS0125860 or WP_002901258.1 or WP_004178400.1 or WP_019725315.1 or ISC_RS0105570 or WP_004151164.1 or ISC_RS01000000133230 or WP_025987781.1 or WP_002904422.1

20. Aldehyde Dehydrogenase (Acetaldehyde, NAD), EC 1.2.1.3, 1.2.1.5
   Acetaldehyde + H2O + NAD+ => Acetate + 2 H+ + NADH  (cytoplasm)
   Genes: WP_002901243.1 or ISC_RS0118485 or WP_019725532.1 or ISC_RS0120360 or WP_019724995.1 or ISC_RS0104665 or WP_004151035.1 or WP_004151810.1 or WP_004151779.1 or WP_004152003.1 or WP_004143947.1

21. Acetyl Coenzyme A Synthetase, EC 6.2.1.1
   Acetate + ATP + CoA => Acetyl-CoA + AMP + Diphosphate  (cytoplasm)
   Genes: ISC_RS0120905 or WP_019725413.1

22. pyruvate dehydrogenase (dihydrolipoamide) reversible, EC 2.3.1.12
   S-Acetyldihydrolipoamide + CoA <=> Acetyl-CoA + dihydrolipoamide  (cytoplasm)
   Genes: ISC_RS0115145 or ISC_RS0115555

23. pyruvate dehydrogenase (dihydrolipoamide dehydrogenase), EC 1.8.1.4
   dihydrolipoamide + NAD+ => H+ + lipoamide + NADH  (cytoplasm)
   Genes: ISC_RS0115550 or WP_019725295.1

24. Thiamin diphosphate carboxylase
   Acetaldehyde + Thiamine diphosphate <=> Hydroxy ethyl Thiamin diphosphate  (cytoplasm)
   Genes: ISC_RS0116855 or ISC_RS0116855

25. aldehyde dehydrogenase D glyceraldehyde NAD
   D-Glyceraldehyde + H2O + NAD+ => D-glycerate + 2 H+ + NADH  (cytoplasm)
   Genes: WP_002901243.1 or ISC_RS0118485 or WP_019725532.1 or ISC_RS0104665 or WP_019724995.1 or ISC_RS0120360 or WP_004151035.1 or WP_004151810.1 or WP_004151779.1 or WP_004152003.1 or WP_004143947.1

26. 6-phospho-beta-glucosidase, EC 3.2.1.86
   6-Phospho-beta-D-glucosyl-(1,4)-D-glucose + H2O => D-Glucose 6-phosphate + D-glucose  (cytoplasm)
   Genes: WP_004143438.1 or WP_002913829.1 or WP_002901977.1 or ISC_RS0116345 or ISC_RS0121800 or WP_004177662.1 or ISC_RS0121550 or WP_002914970.1 or WP_002914881.1 or ISC_RS0126955 or WP_019725436.1 or ISC_RS0127010 or WP_002916322.1 or ISC_RS0115440 or WP_002895865.1 or WP_002914970.1 or ISC_RS0121550 or WP_004177662.1 or WP_002914881.1 or WP_019725436.1 or ISC_RS0126955 or ISC_RS0115440 or WP_002916322.1 or WP_002895865.1 or ISC_RS0127010 or ISC_RS0116345 or WP_002901977.1 or WP_002913829.1 or WP_004143438.1 or ISC_RS0121800

27. aldose 1-epimerase (glucose), reversible, EC 5.1.3.3
   beta D-glucose <=> D-glucose  (cytoplasm)
   Genes: WP_002914015.1 or ISC_RS0116750 or ISC_RS0116735

28. Hexokinase (D-Glucose:ATP), EC 2.7.1.1, 2.7.1.2
   ATP + D-glucose => ADP + D-Glucose 6-phosphate + H+  (cytoplasm)
   Genes: WP_002913377.1 or ISC_RS0116865 or ISC_RS0121175

29. Enolase, EC 4.2.1.11
   D-Glycerate 2-phosphate <=> H2O + Phosphoenolpyruvate  (cytoplasm)
   Genes: ISC_RS0101230 or WP_002915213.1 or ISC_RS0127750 or WP_004151109.1

30. Pyruvate Kinase, EC 2.7.1.40
   ADP + H+ + Phosphoenolpyruvate => ATP + Pyruvate  (cytoplasm)
   Genes: ISC_RS0122055 or WP_002911440.1 or ISC_RS0104570 or WP_002908859.1

31. L-Lactate Dehydrogenase, EC 1.1.1.27
   L-lactate + NAD+ <=> H+ + NADH + Pyruvate  (cytoplasm)
   Genes: ISC_RS0128525 or ISC_RS01000000133360 or WP_002904491.1 or ISC_RS0114220 or ISC_RS0114220 or WP_002904491.1 or ISC_RS01000000133360 or ISC_RS0128525

32. phosphoenolpyruvate synthase, EC 2.7.9.2
   ATP + H2O + Pyruvate => AMP + 2 H+ + Phosphoenolpyruvate + phosphate  (cytoplasm)
   Genes: ISC_RS0123270 or WP_002909055.1

33. fructose-1-phosphate kinase, EC 2.7.1.56
   ATP + D-Fructose 1-phosphate => ADP + D-Fructose 1,6-bisphosphate + H+  (cytoplasm)
   Genes: ((WP_002917970.1 or ISC_RS0121690 or WP_002912941.1) and unknown gene) or ISC_RS0116745 or WP_002895144.1

34. Glucose-1-phosphatase, irreversible
   D-Glucose 1-phosphate + H2O => D-glucose + phosphate  (cytoplasm)
   Genes: ISC_RS0124310

35. glucose-1-phosphate adenylyltransferase, EC 2.7.7.27
   ATP + D-Glucose 1-phosphate + H+ => ADP alpha-D-glucoside(2-) + Diphosphate  (cytoplasm)
   Genes: (ISC_RS0120530 or WP_002920566.1) and unknown gene

36. ATPD-glucose 6-phosphotransferase, EC 2.7.1.1
   ATP + beta D-glucose => ADP + beta-D-glucose 6-phosphate + H+  (cytoplasm)
   Genes: ISC_RS0116865 or WP_002913377.1 or ISC_RS0121175

37. 3-Phospho-D-erythronate hydro-lyase
   3-Phospho-D-erythronate <=> H2O + Phosphoenol-4-deoxy-3-tetrulosonate  (cytoplasm)
   Genes: ISC_RS0127750 or WP_004151109.1

38. Phosphofructokinase, EC 2.7.1.11
   ATP + D-Tagatose 6-phosphate => ADP + H+ + D-Tagatose 1,6-biphosphate  (cytoplasm)
   Genes: (unknown gene and (WP_002917970.1 or ISC_RS0121690 or WP_002912941.1)) or ISC_RS0100115 or ISC_RS0121145 or WP_019724971.1 or WP_002895144.1 or ISC_RS0116745

Genes: WP_004177662.1, ISC_RS0121550, WP_002914970.1, WP_002914881.1, ISC_RS0126955, WP_019725436.1, ISC_RS0127010, WP_002916322.1, ISC_RS0115440, WP_002895865.1, WP_004143438.1, WP_002913829.1, WP_002901977.1, ISC_RS0116345, ISC_RS0121800, ISC_RS0104910, ISC_RS0120905, WP_019725413.1, ISC_RS0124185, ISC_RS0105570, WP_019725315.1, ISC_RS01000000133230, WP_004151164.1, WP_002904422.1, WP_025987781.1, ISC_RS0116625, WP_019724894.1, ISC_RS0125860, ISC_RS0102595, WP_002901714.1, WP_004178400.1, WP_002901258.1, WP_002901243.1, ISC_RS0118485, WP_019725532.1, ISC_RS0120360, WP_019724995.1, ISC_RS0104665, WP_004151035.1, WP_004151810.1, WP_004151779.1, WP_004152003.1, WP_004143947.1, ISC_RS0113115, ISC_RS0101230, WP_002915213.1, ISC_RS0127750, WP_004151109.1, ISC_RS0118450, ISC_RS0117635, ISC_RS0118960, ISC_RS0112500, ISC_RS0126830, WP_002917970.1, ISC_RS0121690, WP_002912941.1, ISC_RS0116745, WP_002895144.1, ISC_RS0124310, WP_002884631.1, ISC_RS0122410, WP_002914015.1, ISC_RS0116750, ISC_RS0116735, ISC_RS0106980, ISC_RS0110690, ISC_RS0120665, ISC_RS0124230, ISC_RS0128170, ISC_RS0100430, ISC_RS0120530, WP_002920566.1, WP_002913377.1, ISC_RS0116865, ISC_RS0121175, ISC_RS0128525, ISC_RS01000000133360, WP_002904491.1, ISC_RS0114220, ISC_RS0115145, ISC_RS0115555, ISC_RS0115550, WP_019725295.1, ISC_RS0123150, ISC_RS0121145, ISC_RS0100115, WP_019724971.1, ISC_RS0118455, WP_002916508.1, ISC_RS0117490, ISC_RS0116755, WP_004152046.1, ISC_RS0112725, ISC_RS0119195, ISC_RS0123270, WP_002909055.1, ISC_RS0122055, WP_002911440.1, ISC_RS0104570, WP_002908859.1, ISC_RS0116855, ISC_RS0106540, WP_002914818.1